One subsystem of blankName (saracardoso/Metabolic_Models), a genome-scale metabolic model of Homo sapiens: 112 reactions and 8 genes.

1. MAR00161, EC 2.3.1.7
   CoA + O-butanoylcarnitine → butyryl-CoA + L-carnitine  (mitochondria)
   Genes: CRAT or CPT2
   Evidence: PMID 12133002, 4475632, 5810070 Closed in the default model.

2. MAR00162
   L-carnitine [mitochondria] + L-octanoylcarnitine [cytosol] → L-carnitine [cytosol] + L-octanoylcarnitine [mitochondria]
   Genes: SLC25A20
   Evidence: PMID 14598172, 18406340, 6361812, 8132483, 1735445, 1988962, 2351134, 2355017, 7892212 Closed in the default model.

3. MAR00160
   L-carnitine [cytosol] + O-butanoylcarnitine [mitochondria] → L-carnitine [mitochondria] + O-butanoylcarnitine [cytosol]
   Genes: SLC25A20
   Evidence: PMID 14598172, 18406340, 6361812, 8132483, 1735445, 1988962, 2351134, 2355017, 7892212 Closed in the default model.

4. MAR02592
   L-carnitine [mitochondria] + O-acetylcarnitine [cytosol] → L-carnitine [cytosol] + O-acetylcarnitine [mitochondria]
   Genes: SLC25A20 or SLC25A29
   Evidence: PMID 14598172, 18406340, 6361812, 8132483, 1735445, 1988962, 2351134, 2355017, 7892212 Closed in the default model.

5. MAR02596
   L-carnitine [cytosol] + O-propanoylcarnitine [mitochondria] → L-carnitine [mitochondria] + O-propanoylcarnitine [cytosol]
   Genes: SLC25A20 or SLC25A29
   Evidence: PMID 14598172, 18406340, 6361812, 8132483, 1735445, 1988962, 2351134, 2355017, 7892212 Closed in the default model.

6. MAR02593, EC 2.3.1.7
   CoA + O-acetylcarnitine ⇌ acetyl-CoA + L-carnitine  (mitochondria)
   Genes: CRAT or CPT2
   Evidence: PMID 14598172, 2351134, 6361812, 8132483

7. MAR02600
   L-carnitine [mitochondria] + malonyl-carnitin [cytosol] → L-carnitine [cytosol] + malonyl-carnitin [mitochondria]
   Genes: SLC22A9 or SLC22A1 or SLC25A20 or SLC25A29 or SLC22A4
   Evidence: PMID 14598172, 18406340, 6361812, 8132483, 1735445, 1988962, 2351134, 2355017, 7892212 Closed in the default model.

8. MAR02603
   dodecanoylcarnitine [mitochondria] + L-carnitine [cytosol] → dodecanoylcarnitine [cytosol] + L-carnitine [mitochondria]
   Genes: SLC22A9 or SLC22A1 or SLC25A20 or SLC25A29 or SLC22A4 Closed in the default model.

9. MAR02613, EC 2.3.1.7
   (9E)-tetradecenoyl-CoA + L-carnitine → CoA + tetradecenoylcarnitine(5)  (mitochondria)
   Genes: CRAT or CPT2 Closed in the default model.

10. MAR02612
   L-carnitine [cytosol] + tetradecenoylcarnitine(5) [mitochondria] → L-carnitine [mitochondria] + tetradecenoylcarnitine(5) [cytosol]
   Genes: SLC22A9 or SLC22A1 or SLC25A20 or SLC25A29 or SLC22A4 Closed in the default model.

11. MAR02618, EC 2.3.1.7
   (7Z)-tetradecenoyl-CoA + L-carnitine → CoA + tetradecenoylcarnitine(7)  (mitochondria)
   Genes: CRAT or CPT2 Closed in the default model.

12. MAR02616
   L-carnitine [cytosol] + tetradecenoylcarnitine(7) [mitochondria] → L-carnitine [mitochondria] + tetradecenoylcarnitine(7) [cytosol]
   Genes: SLC22A9 or SLC22A1 or SLC25A20 or SLC25A29 or SLC22A4 Closed in the default model.

13. MAR02622, EC 2.3.1.7
   5-tetradecenoyl-CoA + L-carnitine → CoA + tetradecenoylcarnitine(9)  (mitochondria)
   Genes: CRAT or CPT2 Closed in the default model.

14. MAR02621
   L-carnitine [cytosol] + tetradecenoylcarnitine(9) [mitochondria] → L-carnitine [mitochondria] + tetradecenoylcarnitine(9) [cytosol]
   Genes: SLC22A9 or SLC22A1 or SLC25A20 or SLC25A29 or SLC22A4 Closed in the default model.

15. MAR02625, EC 2.3.1.7
   CoA + pentadecanoylcarnitine ⇌ L-carnitine + pentadecanoyl-CoA  (mitochondria)
   Genes: CRAT or CPT2

16. MAR02630, EC 2.3.1.7
   CoA + L-palmitoylcarnitine ⇌ L-carnitine + palmitoyl-CoA  (mitochondria)
   Genes: CRAT or CPT2
   Evidence: PMID 1735445, 1988962, 2355017, 6361812, 7892212, 7711730

17. MAR02635, EC 2.3.1.7
   7-hexadecenoyl-CoA + L-carnitine → CoA + hexadecenoylcarnitine(9)  (mitochondria)
   Genes: CRAT or CPT2 Closed in the default model.

18. MAR02634
   hexadecenoylcarnitine(9) [mitochondria] + L-carnitine [cytosol] → hexadecenoylcarnitine(9) [cytosol] + L-carnitine [mitochondria]
   Genes: SLC22A9 or SLC22A1 or SLC25A20 or SLC25A29 or SLC22A4 Closed in the default model.

19. MAR02646, EC 2.3.1.7
   CoA + heptadecanoylcarnitine ⇌ heptadecanoyl-CoA + L-carnitine  (mitochondria)
   Genes: CRAT or CPT2

20. MAR02650, EC 2.3.1.7
   (10Z)-heptadecenoyl-CoA + L-carnitine → CoA + heptadecenoylcarnitine(7)  (mitochondria)
   Genes: CRAT or CPT2 Closed in the default model.

21. MAR02649
   heptadecenoylcarnitine(7) [mitochondria] + L-carnitine [cytosol] → heptadecenoylcarnitine(7) [cytosol] + L-carnitine [mitochondria]
   Genes: SLC22A9 or SLC22A1 or SLC25A20 or SLC25A29 or SLC22A4 Closed in the default model.

22. MAR02653, EC 2.3.1.7
   9-heptadecenoyl-CoA + L-carnitine → CoA + heptadecenoylcarnitine(8)  (mitochondria)
   Genes: CRAT or CPT2 Closed in the default model.

23. MAR02652
   heptadecenoylcarnitine(8) [mitochondria] + L-carnitine [cytosol] → heptadecenoylcarnitine(8) [cytosol] + L-carnitine [mitochondria]
   Genes: SLC22A9 or SLC22A1 or SLC25A20 or SLC25A29 or SLC22A4 Closed in the default model.

24. MAR02659, EC 2.3.1.7
   (13Z)-octadecenoyl-CoA + L-carnitine → CoA + octadecenoylcarnitine(5)  (mitochondria)
   Genes: CRAT or CPT2 Closed in the default model.

25. MAR02658
   L-carnitine [cytosol] + octadecenoylcarnitine(5) [mitochondria] → L-carnitine [mitochondria] + octadecenoylcarnitine(5) [cytosol]
   Genes: SLC22A9 or SLC22A1 or SLC25A20 or SLC25A29 or SLC22A4 Closed in the default model.

26. MAR02667
   (9E)-octadecenoylcarnitine [cytosol] + L-carnitine [mitochondria] → (9E)-octadecenoylcarnitine [mitochondria] + L-carnitine [cytosol]
   Genes: SLC22A9 or SLC22A1 or SLC25A20 or SLC25A29 or SLC22A4 Closed in the default model.

27. MAR02606
   L-carnitine [cytosol] + tridecanoylcarnitine [mitochondria] → L-carnitine [mitochondria] + tridecanoylcarnitine [cytosol]
   Genes: SLC22A9 or SLC22A1 or SLC25A20 or SLC25A29 or SLC22A4 Closed in the default model.

28. MAR02668, EC 2.3.1.7
   (9E)-octadecenoyl-CoA + L-carnitine → (9E)-octadecenoylcarnitine + CoA  (mitochondria)
   Genes: CRAT or CPT2 Closed in the default model.

29. MAR02671, EC 2.3.1.7
   (7Z)-octadecenoyl-CoA + L-carnitine → CoA + octadecenoylcarnitine(11)  (mitochondria)
   Genes: CRAT or CPT2 Closed in the default model.

30. MAR02670
   L-carnitine [cytosol] + octadecenoylcarnitine(11) [mitochondria] → L-carnitine [mitochondria] + octadecenoylcarnitine(11) [cytosol]
   Genes: SLC22A9 or SLC22A1 or SLC25A20 or SLC25A29 or SLC22A4 Closed in the default model.

31. MAR02673
   (6Z,9Z)-octadecadienoylcarnitine [cytosol] + L-carnitine [mitochondria] → (6Z,9Z)-octadecadienoylcarnitine [mitochondria] + L-carnitine [cytosol]
   Genes: SLC22A9 or SLC22A1 or SLC25A20 or SLC25A29 or SLC22A4 Closed in the default model.

32. MAR02674, EC 2.3.1.7
   (6Z,9Z)-octadecadienoyl-CoA + L-carnitine ⇌ (6Z,9Z)-octadecadienoylcarnitine + CoA  (mitochondria)
   Genes: CRAT or CPT2

33. MAR02609
   L-carnitine [cytosol] + tetradecanoylcarnitine [mitochondria] → L-carnitine [mitochondria] + tetradecanoylcarnitine [cytosol]
   Genes: SLC22A9 or SLC22A1 or SLC25A20 or SLC25A29 or SLC22A4 Closed in the default model.

34. MAR02682
   eicosenoylcarnitine(7) [mitochondria] + L-carnitine [cytosol] ⇌ eicosenoylcarnitine(7) [cytosol] + L-carnitine [mitochondria]
   Genes: SLC22A9 or SLC22A1 or SLC25A20 or SLC25A29 or SLC22A4

35. MAR02683, EC 2.3.1.7
   (13Z)-eicosenoyl-CoA + L-carnitine ⇌ CoA + eicosenoylcarnitine(7)  (mitochondria)
   Genes: CRAT or CPT2

36. MAR02686, EC 2.3.1.7
   (11Z)-eicosenoyl-CoA + L-carnitine → CoA + eicosenoylcarnitine(9)  (mitochondria)
   Genes: CRAT or CPT2 Closed in the default model.

37. MAR02685
   eicosenoylcarnitine(9) [mitochondria] + L-carnitine [cytosol] → eicosenoylcarnitine(9) [cytosol] + L-carnitine [mitochondria]
   Genes: SLC22A9 or SLC22A1 or SLC25A20 or SLC25A29 or SLC22A4 Closed in the default model.

38. MAR02689, EC 2.3.1.7
   9-eicosenoyl-CoA + L-carnitine → CoA + eicosenoylcarnitine(11)  (mitochondria)
   Genes: CRAT or CPT2 Closed in the default model.

39. MAR02688
   eicosenoylcarnitine(11) [mitochondria] + L-carnitine [cytosol] → eicosenoylcarnitine(11) [cytosol] + L-carnitine [mitochondria]
   Genes: SLC22A9 or SLC22A1 or SLC25A20 or SLC25A29 or SLC22A4 Closed in the default model.

40. MAR02691
   (8Z,11Z)-eicosadienoylcarnitine [cytosol] + L-carnitine [mitochondria] → (8Z,11Z)-eicosadienoylcarnitine [mitochondria] + L-carnitine [cytosol]
   Genes: SLC22A9 or SLC22A1 or SLC25A20 or SLC25A29 or SLC22A4 Closed in the default model.

41. MAR02624
   L-carnitine [cytosol] + pentadecanoylcarnitine [mitochondria] → L-carnitine [mitochondria] + pentadecanoylcarnitine [cytosol]
   Genes: SLC22A9 or SLC22A1 or SLC25A20 or SLC25A29 or SLC22A4 Closed in the default model.

42. MAR02692, EC 2.3.1.7
   (8Z,11Z)-eicosadienoyl-CoA + L-carnitine → (8Z,11Z)-eicosadienoylcarnitine + CoA  (mitochondria)
   Genes: CRAT or CPT2 Closed in the default model.

43. MAR02695
   (5Z,8Z,11Z)-eicosatrienoylcarnitine [cytosol] + L-carnitine [mitochondria] → (5Z,8Z,11Z)-eicosatrienoylcarnitine [mitochondria] + L-carnitine [cytosol]
   Genes: SLC22A9 or SLC22A1 or SLC25A20 or SLC25A29 or SLC22A4 Closed in the default model.

44. MAR02629
   L-carnitine [cytosol] + L-palmitoylcarnitine [mitochondria] → L-carnitine [mitochondria] + L-palmitoylcarnitine [cytosol]
   Genes: SLC22A9 or SLC22A1 or SLC25A20 or SLC25A29 or SLC22A4
   Evidence: PMID 14598172, 18406340, 6361812, 8132483, 1735445, 1988962, 2351134, 2355017, 7892212, 9399886 Closed in the default model.

45. MAR02697, EC 2.3.1.7
   (5Z,8Z,11Z)-eicosatrienoyl-CoA + L-carnitine → (5Z,8Z,11Z)-eicosatrienoylcarnitine + CoA  (mitochondria)
   Genes: CRAT or CPT2 Closed in the default model.

46. MAR02700
   heneicosanoylcarnitine [mitochondria] + L-carnitine [cytosol] ⇌ heneicosanoylcarnitine [cytosol] + L-carnitine [mitochondria]
   Genes: SLC22A9 or SLC22A1 or SLC25A20 or SLC25A29 or SLC22A4

47. MAR02701, EC 2.3.1.7
   CoA + heneicosanoylcarnitine ⇌ heneicosanoyl-CoA + L-carnitine  (mitochondria)
   Genes: CRAT or CPT2

48. MAR02703
   docosanoylcarnitine [mitochondria] + L-carnitine [cytosol] ⇌ docosanoylcarnitine [cytosol] + L-carnitine [mitochondria]
   Genes: SLC22A9 or SLC22A1 or SLC25A20 or SLC25A29 or SLC22A4

49. MAR02704, EC 2.3.1.7
   CoA + docosanoylcarnitine ⇌ docosanoyl-CoA + L-carnitine  (mitochondria)
   Genes: CRAT or CPT2

50. MAR02706
   docosenoylcarnitine [mitochondria] + L-carnitine [cytosol] ⇌ docosenoylcarnitine [cytosol] + L-carnitine [mitochondria]
   Genes: SLC22A9 or SLC22A1 or SLC25A20 or SLC25A29 or SLC22A4

51. MAR02707, EC 2.3.1.7
   (13Z)-docosenoyl-CoA + L-carnitine ⇌ CoA + docosenoylcarnitine  (mitochondria)
   Genes: CRAT or CPT2

52. MAR02710, EC 2.3.1.7
   (11Z)-docosenoyl-CoA + L-carnitine → CoA + docosenoylcarnitine(11)  (mitochondria)
   Genes: CRAT or CPT2 Closed in the default model.

53. MAR02709
   docosenoylcarnitine(11) [mitochondria] + L-carnitine [cytosol] → docosenoylcarnitine(11) [cytosol] + L-carnitine [mitochondria]
   Genes: SLC22A9 or SLC22A1 or SLC25A20 or SLC25A29 or SLC22A4 Closed in the default model.

54. MAR02715
   (6Z,9Z,12Z,15Z)-octadecatetraenoylcarnitine [cytosol] + L-carnitine [mitochondria] → (6Z,9Z,12Z,15Z)-octadecatetraenoylcarnitine [mitochondria] + L-carnitine [cytosol]
   Genes: SLC22A9 or SLC22A1 or SLC25A20 or SLC25A29 or SLC22A4 Closed in the default model.

55. MAR02716, EC 2.3.1.7
   (6Z,9Z,12Z,15Z)-octadecatetraenoyl-CoA + L-carnitine ⇌ (6Z,9Z,12Z,15Z)-octadecatetraenoylcarnitine + CoA  (mitochondria)
   Genes: CRAT or CPT2

56. MAR02638
   L-carnitine [cytosol] + palmitoleoyl-carnitine [mitochondria] → L-carnitine [mitochondria] + palmitoleoyl-carnitine [cytosol]
   Genes: SLC22A9 or SLC22A1 or SLC25A20 or SLC25A29 or SLC22A4
   Evidence: PMID 14598172, 18406340, 6361812, 8132483, 1735445, 1988962, 2351134, 2355017, 7892212 Closed in the default model.

57. MAR02718
   (8Z,11Z,14Z,17Z)-eicosatetraenoylcarnitine [cytosol] + L-carnitine [mitochondria] → (8Z,11Z,14Z,17Z)-eicosatetraenoylcarnitine [mitochondria] + L-carnitine [cytosol]
   Genes: SLC22A9 or SLC22A1 or SLC25A20 or SLC25A29 or SLC22A4 Closed in the default model.

58. MAR02644
   heptadecanoylcarnitine [mitochondria] + L-carnitine [cytosol] → heptadecanoylcarnitine [cytosol] + L-carnitine [mitochondria]
   Genes: SLC22A9 or SLC22A1 or SLC25A20 or SLC25A29 or SLC22A4 Closed in the default model.

59. MAR02719, EC 2.3.1.7
   (8Z,11Z,14Z,17Z)-eicosatetraenoyl-CoA + L-carnitine → (8Z,11Z,14Z,17Z)-eicosatetraenoylcarnitine + CoA  (mitochondria)
   Genes: CRAT or CPT2 Closed in the default model.

60. MAR02722
   (5Z,8Z,11Z,14Z,17Z)-eicosapentaenoylcarnitine [cytosol] + L-carnitine [mitochondria] → (5Z,8Z,11Z,14Z,17Z)-eicosapentaenoylcarnitine [mitochondria] + L-carnitine [cytosol]
   Genes: SLC22A9 or SLC22A1 or SLC25A20 or SLC25A29 or SLC22A4 Closed in the default model.

61. MAR02655
   L-carnitine [cytosol] + stearoylcarnitine [mitochondria] → L-carnitine [mitochondria] + stearoylcarnitine [cytosol]
   Genes: SLC22A9 or SLC22A1 or SLC25A20 or SLC25A29 or SLC22A4 Closed in the default model.

62. MAR02724, EC 2.3.1.7
   (5Z,8Z,11Z,14Z,17Z)-eicosapentaenoyl-CoA + L-carnitine → (5Z,8Z,11Z,14Z,17Z)-eicosapentaenoylcarnitine + CoA  (mitochondria)
   Genes: CRAT or CPT2 Closed in the default model.

63. MAR02727
   (7Z,10Z,13Z,16Z,19Z)-docosapentaenoylcarnitine [cytosol] + L-carnitine [mitochondria] → (7Z,10Z,13Z,16Z,19Z)-docosapentaenoylcarnitine [mitochondria] + L-carnitine [cytosol]
   Genes: SLC22A9 or SLC22A1 or SLC25A20 or SLC25A29 or SLC22A4 Closed in the default model.

64. MAR02661
   L-carnitine [cytosol] + octadecenoylcarnitine(7) [mitochondria] → L-carnitine [mitochondria] + octadecenoylcarnitine(7) [cytosol]
   Genes: SLC22A9 or SLC22A1 or SLC25A20 or SLC25A29 or SLC22A4 Closed in the default model.

65. MAR02729, EC 2.3.1.7
   (7Z,10Z,13Z,16Z,19Z)-docosapentaenoyl-CoA + L-carnitine → (7Z,10Z,13Z,16Z,19Z)-docosapentaenoylcarnitine + CoA  (mitochondria)
   Genes: CRAT or CPT2 Closed in the default model.

66. MAR02732, EC 2.3.1.7
   (4Z,7Z,10Z,13Z,16Z,19Z)-docosahexaenoyl-CoA + L-carnitine ⇌ CoA + docosahexaenoylcarnitine  (mitochondria)
   Genes: CRAT or CPT2

67. MAR02731
   docosahexaenoylcarnitine [mitochondria] + L-carnitine [cytosol] → docosahexaenoylcarnitine [cytosol] + L-carnitine [mitochondria]
   Genes: SLC22A9 or SLC22A1 or SLC25A20 or SLC25A29 or SLC22A4 Closed in the default model.

68. MAR02734
   (11Z,14Z,17Z)-eicosatrienoylcarnitine [cytosol] + L-carnitine [mitochondria] → (11Z,14Z,17Z)-eicosatrienoylcarnitine [mitochondria] + L-carnitine [cytosol]
   Genes: SLC22A9 or SLC22A1 or SLC25A20 or SLC25A29 or SLC22A4 Closed in the default model.

69. MAR02664
   L-carnitine [cytosol] + L-oleoylcarnitine [mitochondria] → L-carnitine [mitochondria] + L-oleoylcarnitine [cytosol]
   Genes: SLC22A9 or SLC22A1 or SLC25A20 or SLC25A29 or SLC22A4
   Evidence: PMID 14598172, 18406340, 6361812, 8132483, 1735445, 1988962, 2351134, 2355017, 7892212 Closed in the default model.

70. MAR02735, EC 2.3.1.7
   (11Z,14Z,17Z)-eicosatrienoyl-CoA + L-carnitine → (11Z,14Z,17Z)-eicosatrienoylcarnitine + CoA  (mitochondria)
   Genes: CRAT or CPT2 Closed in the default model.

71. MAR02737
   13,16,19-docosatrienoylcarnitine [cytosol] + L-carnitine [mitochondria] → 13,16,19-docosatrienoylcarnitine [mitochondria] + L-carnitine [cytosol]
   Genes: SLC22A9 or SLC22A1 or SLC25A20 or SLC25A29 or SLC22A4 Closed in the default model.

72. MAR02676
   L-carnitine [cytosol] + nonadecanoylcarnitine [mitochondria] → L-carnitine [mitochondria] + nonadecanoylcarnitine [cytosol]
   Genes: SLC22A9 or SLC22A1 or SLC25A20 or SLC25A29 or SLC22A4 Closed in the default model.

73. MAR02738, EC 2.3.1.7
   13,16,19-docosatrienoyl-CoA + L-carnitine → 13,16,19-docosatrienoylcarnitine + CoA  (mitochondria)
   Genes: CRAT or CPT2 Closed in the default model.

74. MAR02740
   10,13,16,19-docosatetraenoylcarnitine [cytosol] + L-carnitine [mitochondria] → 10,13,16,19-docosatetraenoylcarnitine [mitochondria] + L-carnitine [cytosol]
   Genes: SLC22A9 or SLC22A1 or SLC25A20 or SLC25A29 or SLC22A4 Closed in the default model.

75. MAR02679
   eicosanoylcarnitine [mitochondria] + L-carnitine [cytosol] → eicosanoylcarnitine [cytosol] + L-carnitine [mitochondria]
   Genes: SLC22A9 or SLC22A1 or SLC25A20 or SLC25A29 or SLC22A4 Closed in the default model.

76. MAR02741, EC 2.3.1.7
   10,13,16,19-docosatetraenoyl-CoA + L-carnitine → 10,13,16,19-docosatetraenoylcarnitine + CoA  (mitochondria)
   Genes: CRAT or CPT2 Closed in the default model.

77. MAR02750, EC 2.3.1.7
   CoA + gamma-linolenoylcarnitine ⇌ gamma-linolenoyl-CoA + L-carnitine  (mitochondria)
   Genes: CRAT or CPT2

78. MAR02761, EC 2.3.1.7
   (7Z,10Z,13Z,16Z)-docosatetraenoyl-CoA + L-carnitine → CoA + ocosatetraenoylcarnitine  (mitochondria)
   Genes: CRAT or CPT2 Closed in the default model.

79. MAR02760
   L-carnitine [cytosol] + ocosatetraenoylcarnitine [mitochondria] → L-carnitine [mitochondria] + ocosatetraenoylcarnitine [cytosol]
   Genes: SLC22A9 or SLC22A1 or SLC25A20 or SLC25A29 or SLC22A4 Closed in the default model.

80. MAR02764
   (4Z,7Z,10Z,13Z,16Z)-docosapentaenoylcarnitine [cytosol] + L-carnitine [mitochondria] → (4Z,7Z,10Z,13Z,16Z)-docosapentaenoylcarnitine [mitochondria] + L-carnitine [cytosol]
   Genes: SLC22A9 or SLC22A1 or SLC25A20 or SLC25A29 or SLC22A4 Closed in the default model.

81. MAR02766, EC 2.3.1.7
   (4Z,7Z,10Z,13Z,16Z)-docosapentaenoyl-CoA + L-carnitine ⇌ (4Z,7Z,10Z,13Z,16Z)-docosapentaenoylcarnitine + CoA  (mitochondria)
   Genes: CRAT or CPT2

82. MAR02712
   L-carnitine [cytosol] + octadecatrienoylcarnitine [mitochondria] → L-carnitine [mitochondria] + octadecatrienoylcarnitine [cytosol]
   Genes: SLC22A9 or SLC22A1 or SLC25A20 or SLC25A29 or SLC22A4 Closed in the default model.

83. MAR02770, EC 2.3.1.7
   (11Z,14Z)-eicosadienoyl-CoA + L-carnitine → CoA + eicosadienoylcarnitine  (mitochondria)
   Genes: CRAT or CPT2 Closed in the default model.

84. MAR02769
   eicosadienoylcarnitine [mitochondria] + L-carnitine [cytosol] → eicosadienoylcarnitine [cytosol] + L-carnitine [mitochondria]
   Genes: SLC22A9 or SLC22A1 or SLC25A20 or SLC25A29 or SLC22A4 Closed in the default model.

85. MAR02772
   (13Z,16Z)-docosadienoylcarnitine [cytosol] + L-carnitine [mitochondria] → (13Z,16Z)-docosadienoylcarnitine [mitochondria] + L-carnitine [cytosol]
   Genes: SLC22A9 or SLC22A1 or SLC25A20 or SLC25A29 or SLC22A4 Closed in the default model.

86. MAR02744
   L-carnitine [cytosol] + linoleic-carnitine [mitochondria] → L-carnitine [mitochondria] + linoleic-carnitine [cytosol]
   Genes: SLC22A9 or SLC22A1 or SLC25A20 or SLC25A29 or SLC22A4 Closed in the default model.

87. MAR02773, EC 2.3.1.7
   (13Z,16Z)-docosadienoyl-CoA + L-carnitine → (13Z,16Z)-docosadienoylcarnitine + CoA + H+  (mitochondria)
   Genes: CRAT or CPT2 Closed in the default model.

88. MAR02775
   10,13,16-docosatrienoylcarnitine [cytosol] + L-carnitine [mitochondria] → 10,13,16-docosatrienoylcarnitine [mitochondria] + L-carnitine [cytosol]
   Genes: SLC22A9 or SLC22A1 or SLC25A20 or SLC25A29 or SLC22A4 Closed in the default model.

89. MAR02748
   gamma-linolenoylcarnitine [mitochondria] + L-carnitine [cytosol] → gamma-linolenoylcarnitine [cytosol] + L-carnitine [mitochondria]
   Genes: SLC22A9 or SLC22A1 or SLC25A20 or SLC25A29 or SLC22A4 Closed in the default model.

90. MAR02776, EC 2.3.1.7
   10,13,16-docosatrienoyl-CoA + L-carnitine → 10,13,16-docosatrienoylcarnitine + CoA  (mitochondria)
   Genes: CRAT or CPT2 Closed in the default model.

91. MAR03519
   4(R),8-dimethyl-nonanoyl-CoA + L-carnitine ⇌ 4,8-dimethylnonanoylcarnitine + CoA  (mitochondria)

92. MAR03520
   4,8-dimethylnonanoylcarnitine [cytosol] + L-carnitine [mitochondria] → 4,8-dimethylnonanoylcarnitine [mitochondria] + L-carnitine [cytosol] Closed in the default model.

93. MAR02753
   eicosatrienoylcarnitine [mitochondria] + L-carnitine [cytosol] → eicosatrienoylcarnitine [cytosol] + L-carnitine [mitochondria]
   Genes: SLC22A9 or SLC22A1 or SLC25A20 or SLC25A29 or SLC22A4 Closed in the default model.

94. MAR08417
   2(S),6-dimethyl-heptanoyl-CoA + L-carnitine → 2,6-dimethylheptanoyl-carnitine + CoA  (mitochondria) Closed in the default model.

95. MAR08418
   2,6-dimethylheptanoyl-carnitine [cytosol] + L-carnitine [mitochondria] → 2,6-dimethylheptanoyl-carnitine [mitochondria] + L-carnitine [cytosol] Closed in the default model.

96. MAR02757
   arachidonyl-carnitine [mitochondria] + L-carnitine [cytosol] → arachidonyl-carnitine [cytosol] + L-carnitine [mitochondria]
   Genes: SLC22A9 or SLC22A1 or SLC25A20 or SLC25A29 or SLC22A4 Closed in the default model.

97. MAR02601, EC 2.3.1.7
   CoA + malonyl-carnitin → L-carnitine + malonyl-CoA  (mitochondria)
   Genes: CRAT or CPT2
   Evidence: PMID 1735445, 1988962, 2355017, 6361812, 7892212 Closed in the default model.

98. MAR00163, EC 2.3.1.137
   CoA + L-octanoylcarnitine → L-carnitine + octanoyl-CoA  (mitochondria)
   Genes: CROT
   Evidence: PMID 1735445, 1988962, 2355017, 6361812, 7892212 Closed in the default model.

99. MAR02598, EC 2.3.1.7
   CoA + O-propanoylcarnitine → L-carnitine + propanoyl-CoA  (mitochondria)
   Genes: CRAT or CPT2
   Evidence: PMID 12133002, 4475632, 5810070 Closed in the default model.

100. MAR02604, EC 2.3.1.7
   CoA + dodecanoylcarnitine → lauroyl-CoA + L-carnitine  (mitochondria)
   Genes: CRAT or CPT2 Closed in the default model.

101. MAR02607, EC 2.3.1.7
   CoA + tridecanoylcarnitine → L-carnitine + tridecanoyl-CoA  (mitochondria)
   Genes: CRAT or CPT2 Closed in the default model.

102. MAR02610, EC 2.3.1.7
   CoA + tetradecanoylcarnitine → L-carnitine + myristoyl-CoA  (mitochondria)
   Genes: CRAT or CPT2 Closed in the default model.

103. MAR02640, EC 2.3.1.7
   CoA + palmitoleoyl-carnitine → L-carnitine + palmitoleoyl-CoA  (mitochondria)
   Genes: CRAT or CPT2
   Evidence: PMID 1735445, 1988962, 2355017, 6361812, 7892212 Closed in the default model.

104. MAR02656, EC 2.3.1.7
   CoA + stearoylcarnitine → L-carnitine + stearoyl-CoA  (mitochondria)
   Genes: CRAT or CPT2 Closed in the default model.

105. MAR02662, EC 2.3.1.7
   CoA + octadecenoylcarnitine(7) → cis-vaccenoyl-CoA + L-carnitine  (mitochondria)
   Genes: CRAT or CPT2 Closed in the default model.

106. MAR02665, EC 2.3.1.7
   CoA + L-oleoylcarnitine → L-carnitine + oleoyl-CoA  (mitochondria)
   Genes: CRAT or CPT2
   Evidence: PMID 1735445, 1988962, 2355017, 6361812, 7892212 Closed in the default model.

107. MAR02677, EC 2.3.1.7
   CoA + nonadecanoylcarnitine → L-carnitine + nonadecanoyl-CoA  (mitochondria)
   Genes: CRAT or CPT2 Closed in the default model.

108. MAR02680, EC 2.3.1.7
   CoA + eicosanoylcarnitine → eicosanoyl-CoA + L-carnitine  (mitochondria)
   Genes: CRAT or CPT2 Closed in the default model.

109. MAR02713, EC 2.3.1.7
   CoA + octadecatrienoylcarnitine → L-carnitine + linolenoyl-CoA  (mitochondria)
   Genes: CRAT or CPT2 Closed in the default model.

110. MAR02745, EC 2.3.1.7
   CoA + linoleic-carnitine → L-carnitine + linoleoyl-CoA  (mitochondria)
   Genes: CRAT or CPT2

111. MAR02754, EC 2.3.1.7
   CoA + eicosatrienoylcarnitine → dihomo-gamma-linolenoyl-CoA + L-carnitine  (mitochondria)
   Genes: CRAT or CPT2 Closed in the default model.

112. MAR02758, EC 2.3.1.7
   arachidonyl-carnitine + CoA → arachidonyl-CoA + L-carnitine  (mitochondria)
   Genes: CRAT or CPT2 Closed in the default model.

Subsystem: Carnitine shuttle (mitochondrial)